# Cardiolipin Biosynthesis CL(i-12:0/a-21:0/a-25:0/i-12:0) (SMP0050509, PW051417)

Organism: Homo sapiens
Category: Disease

## Summary
Cardiolipin (CL) is an important component of the inner mitochondrial membrane where it constitutes about 20% of the total lipid composition. It is essential for the optimal function of numerous enzymes that are involved in mitochondrial energy metabolism. (Wikipedia) Cardiolipin biosynthesis occurs mainly in the mitochondria, but there also exists an alternative synthesis route for CDP-diacylglycerol that takes place in the endoplasmic reticulum. This second route may supplement this pathway. All membrane-localized enzymes are coloured dark green in the image. First, dihydroxyacetone phosphate (or glycerone phosphate) from glycolysis is used by the cytosolic enzyme glycerol-3-phosphate dehydrogenase [NAD(+)] to synthesize sn-glycerol 3-phosphate. Second, the mitochondrial outer membrane enzyme glycerol-3-phosphate acyltransferase esterifies an acyl-group to the sn-1 position of sn-glycerol 3-phosphate to form 1-acyl-sn-glycerol 3-phosphate (lysophosphatidic acid or LPA). Third, the enzyme 1-acyl-sn-glycerol-3-phosphate acyltransferase converts LPA into phosphatidic acid (PA or 1,2-diacyl-sn-glycerol 3-phosphate) by esterifying an acyl-group to the sn-2 position of the glycerol backbone. PA is then transferred to the inner mitochondrial membrane to continue cardiolipin synthesis. Fourth, magnesium-dependent phosphatidate cytidylyltransferase catalyzes the conversion of PA into CDP-diacylglycerol. Fifth, CDP-diacylglycerol--glycerol-3-phosphate 3-phosphatidyltransferase synthesizes phosphatidylglycerophosphate (PGP). Sixth, phosphatidylglycerophosphatase and protein-tyrosine phosphatase dephosphorylates PGP to form phosphatidylglycerol (PG). Last, cardiolipin synthase catalyzes the synthesis of cardiolipin by transferring a phosphatidyl group from a second CDP-diacylglycerol to PG. It requires a divalent metal cation cofactor. Newly synthesized cardiolipins undergo remodeling, a process carried out by the enzyme tafazzin. A mutated tafazzin gene disrupts this post-synthetic remodeling and causes Barth syndrome (BTHS), an X-linked human disease (PMID: 16973164). BTHS patients seem to lack acyl specificity and consequently, many potential cardiolipin species can exist (PMID: 16226238).

## Proteins
Phosphatidate cytidylyltransferase 2 (CDS2, O95674); Cardiolipin synthase (CRLS1, Q9UJA2); CDP-diacylglycerol--glycerol-3-phosphate 3-phosphatidyltransferase, mitochondrial (PGS1, Q32NB8); Glycerol-3-phosphate acyltransferase 1, mitochondrial (GPAM, Q9HCL2); Glycerol-3-phosphate dehydrogenase [NAD(+)], cytoplasmic (GPD1, P21695); Phosphatidylglycerophosphatase and protein-tyrosine phosphatase 1 (PTPMT1, Q8WUK0); 1-acyl-sn-glycerol-3-phosphate acyltransferase epsilon (AGPAT5, Q9NUQ2)

## Metabolites
Anteisoheneicosanoyl-CoA; CDP-DG(a-25:0/i-12:0); CDP-DG(i-12:0/a-21:0); CL(i-12:0/a-21:0/a-25:0/i-12:0); Coenzyme A; Cytidine monophosphate; Cytidine triphosphate; Dihydroxyacetone phosphate; Glycerol 3-phosphate; Hydrogen Ion; Isododecanoyl-CoA; LPA(i-12:0/0:0); NAD; NADH; PA(i-12:0/a-21:0); PG(i-12:0/a-21:0); PGP(i-12:0/a-21:0); Phosphate; Pyrophosphate; Water

## Steps
1. NADH + Dihydroxyacetone phosphate + Hydrogen Ion => NAD + Glycerol 3-phosphate; enzyme: Glycerol-3-phosphate dehydrogenase [NAD(+)], cytoplasmic (GPD1)
2. Isododecanoyl-CoA + Glycerol 3-phosphate => Coenzyme A + LPA(i-12:0/0:0); enzyme: Glycerol-3-phosphate acyltransferase 1, mitochondrial (GPAM)
3. LPA(i-12:0/0:0) + Anteisoheneicosanoyl-CoA => Coenzyme A + PA(i-12:0/a-21:0); enzyme: 1-acyl-sn-glycerol-3-phosphate acyltransferase epsilon (AGPAT5)
4. Cytidine triphosphate + PA(i-12:0/a-21:0) => CDP-DG(i-12:0/a-21:0) + Pyrophosphate; enzyme: Phosphatidate cytidylyltransferase 2 (CDS2); EC 2.7.7.41
5. CDP-DG(i-12:0/a-21:0) + Glycerol 3-phosphate => Cytidine monophosphate + PGP(i-12:0/a-21:0); enzyme: CDP-diacylglycerol--glycerol-3-phosphate 3-phosphatidyltransferase, mitochondrial (PGS1); EC 2.7.8.5
6. Water + PGP(i-12:0/a-21:0) => Phosphate + PG(i-12:0/a-21:0); enzyme: Phosphatidylglycerophosphatase and protein-tyrosine phosphatase 1 (PTPMT1)
7. CDP-DG(a-25:0/i-12:0) + PG(i-12:0/a-21:0) => Cytidine monophosphate + CL(i-12:0/a-21:0/a-25:0/i-12:0); enzyme: Cardiolipin synthase (CRLS1)

## Linked pathways
Glycolysis via Dihydroxyacetone phosphate

## References
PMID 16678169, PMID 21173190, PMID 22409430, PMID 18238778, PMID 16460752, PMID 24549054, PMID 7772607, PMID 14702039, PMID 17974005